Stilbenoid, diarylheptanoid and gingerol biosynthesis in Corynebacterium glutamicum (strain ATCC 13032 / DSM 20300 / JCM 1318 / LMG 3730 / NCIMB 10025)
Subsystem of Path2Models BMID000000140527, a genome-scale metabolic model of Corynebacterium glutamicum (strain ATCC 13032 / DSM 20300 / JCM 1318 / LMG 3730 / NCIMB 10025). It holds 2 reactions and 3 genes.
The model assigns no subsystems; reactions are grouped by the KEGG pathway of their KEGG reaction, so a group may be only a fragment of its pathway. Arrows are two-way because the pipeline did not curate directions.

reaction | equation | compartment | EC | gene rule | PMID
S-Adenosyl-L-methionine:caffeoyl-CoA 3-O-methyltransferase | H(+) + S-adenosyl-L-homocysteine + feruloyl-CoA <-> S-adenosyl-L-methionine + caffeoyl-CoA | intracellular | 2.1.1.104 | NCgl0174 or MetaCyc_GJDM_183_MONOMER | -
R04257 | piceatannol <-> trans-resveratrol | intracellular | 1.14.-.- | CGL_RS02790 | -

Genes: NCgl0174, MetaCyc_GJDM_183_MONOMER, CGL_RS02790